Pathway: Amino sugar and nucleotide sugar metabolism - Yersinia pestis PBM19
KEGG pathway ypw00520
Organism: Yersinia pestis PBM19 (Prokaryotes > Bacteria > Enterobacteria > Yersinia)
Derived from the reference map by orthology, which does not show that the pathway is active here.
Class: Metabolism > Glycan biosynthesis and metabolism

## UDP-MurNAc biosynthesis, Fru-6P => UDP-MurNAc (module M00995, complete in this genome)
(1) D-Fructose 6-phosphate => D-Glucosamine 6-phosphate. L-Glutamine + D-Fructose 6-phosphate <=> L-Glutamate + D-Glucosamine 6-phosphate (R00768, EC 2.6.1.16). Catalysed by glutamine---fructose-6-phosphate transaminase (isomerizing): glmS (CH59_2075).
(2) D-Glucosamine 6-phosphate <=> alpha-D-Glucosamine 1-phosphate. alpha-D-Glucosamine 1-phosphate <=> D-Glucosamine 6-phosphate (R02060, EC 5.4.2.10). Catalysed by phosphoglucosamine mutase: glmM (CH59_2545).
(3) alpha-D-Glucosamine 1-phosphate => N-Acetyl-alpha-D-glucosamine 1-phosphate. Acetyl-CoA + alpha-D-Glucosamine 1-phosphate <=> CoA + N-Acetyl-alpha-D-glucosamine 1-phosphate (R05332, EC 2.3.1.157). Catalysed by bifunctional UDP-N-acetylglucosamine pyrophosphorylase / glucosamine-1-phosphate N-acetyltransferase: glmU (CH59_2076).
(4) N-Acetyl-alpha-D-glucosamine 1-phosphate => UDP-N-acetyl-alpha-D-glucosamine. UTP + N-Acetyl-alpha-D-glucosamine 1-phosphate <=> Diphosphate + UDP-N-acetyl-alpha-D-glucosamine (R00416, EC 2.7.7.23). Catalysed by bifunctional UDP-N-acetylglucosamine pyrophosphorylase / glucosamine-1-phosphate N-acetyltransferase: glmU.
(5) UDP-N-acetyl-alpha-D-glucosamine => UDP-N-acetyl-3-(1-carboxyvinyl)-D-glucosamine. Phosphoenolpyruvate + UDP-N-acetyl-alpha-D-glucosamine <=> UDP-N-acetyl-3-(1-carboxyvinyl)-D-glucosamine + Orthophosphate (R00660, EC 2.5.1.7). Catalysed by UDP-N-acetylglucosamine 1-carboxyvinyltransferase: murA (CH59_2478).
(6) UDP-N-acetyl-3-(1-carboxyvinyl)-D-glucosamine => UDP-N-acetylmuramate. UDP-N-acetylmuramate + NAD+ <=> UDP-N-acetyl-3-(1-carboxyvinyl)-D-glucosamine + NADH + H+ (R03191, EC 1.3.1.98). Catalysed by UDP-N-acetylmuramate dehydrogenase: murB (CH59_1688). Alternatively: UDP-N-acetylmuramate + NADP+ <=> UDP-N-acetyl-3-(1-carboxyvinyl)-D-glucosamine + NADPH + H+ (R03192, EC 1.3.1.98). Catalysed by UDP-N-acetylmuramate dehydrogenase: murB.

## UDP-Glc biosynthesis, Glc => UDP-Glc (module M00549, complete in this genome)
(1) alpha-D-Glucose => alpha-D-Glucose 6-phosphate. ATP + alpha-D-Glucose <=> ADP + alpha-D-Glucose 6-phosphate (R01786, EC 2.7.1.2). Catalysed by glucokinase: glk (CH59_3099).
(2) alpha-D-Glucose 6-phosphate <=> D-Glucose 1-phosphate. D-Glucose 1-phosphate <=> alpha-D-Glucose 6-phosphate (R00959, EC 5.4.2.2). Catalysed by phosphoglucomutase: pgm (CH59_3566).
(3) D-Glucose 1-phosphate <=> UDP-glucose. UTP + D-Glucose 1-phosphate <=> Diphosphate + UDP-glucose (R00289, EC 2.7.7.9). Catalysed by UTP--glucose-1-phosphate uridylyltransferase: galU (CH59_298), galU (CH59_299).

## GDP-Man biosynthesis, Fru-6P => GDP-Man (module M01000, complete in this genome)
(1) D-Fructose 6-phosphate <=> D-Mannose 6-phosphate. D-Mannose 6-phosphate <=> D-Fructose 6-phosphate (R00772, EC 5.3.1.8). Catalysed by mannose-6-phosphate isomerase: manA (CH59_3854).
(2) D-Mannose 6-phosphate <=> D-Mannose 1-phosphate (R01818, EC 5.4.2.8). Catalysed by phosphomannomutase: CH59_2968, CH59_19.
(3) D-Mannose 1-phosphate <=> GDP-mannose. GTP + D-Mannose 1-phosphate <=> Diphosphate + GDP-mannose (R00885, EC 2.7.7.13). Catalysed by mannose-1-phosphate guanylyltransferase: CH59_2966.

## UDP-Gal biosynthesis, Gal => UDP-Gal (module M00554, complete in this genome)
(1) alpha-D-Galactose => alpha-D-Galactose 1-phosphate. ATP + alpha-D-Galactose <=> ADP + alpha-D-Galactose 1-phosphate (R01092, EC 2.7.1.6). Catalysed by galactokinase: galK (CH59_709).
(2) alpha-D-Galactose 1-phosphate <=> UDP-alpha-D-galactose. UDP-glucose + alpha-D-Galactose 1-phosphate <=> D-Glucose 1-phosphate + UDP-alpha-D-galactose (R00955, EC 2.7.7.12). Catalysed by UDPglucose--hexose-1-phosphate uridylyltransferase: galT (CH59_708).

## Further reactions
1,6-Anhydro-N-acetyl-beta-muramate => N-Acetylmuramic acid 6-phosphate. ATP + 1,6-Anhydro-N-acetyl-beta-muramate + H2O <=> ADP + N-Acetylmuramic acid 6-phosphate (R12755, EC 2.7.1.170). Catalysed by anhydro-N-acetylmuramic acid kinase: CH59_4201.
UDP-glucose => UDP-glucuronate. UDP-glucose + H2O + 2 NAD+ <=> UDP-glucuronate + 2 NADH + 2 H+ (R00286, EC 1.1.1.22). Catalysed by UDPglucose 6-dehydrogenase: CH59_3946.
N-Acetyl-D-glucosamine => N-Acetyl-D-glucosamine 6-phosphate. ATP + N-Acetyl-D-glucosamine <=> ADP + N-Acetyl-D-glucosamine 6-phosphate (R01201, EC 2.7.1.59). Catalysed by N-acetylglucosamine kinase: CH59_208.
UDP-glucose <=> UDP-alpha-D-galactose (R00291, EC 5.1.3.2). Catalysed by UDP-glucose 4-epimerase: galE (CH59_707).
D-Glucosamine 6-phosphate => D-Fructose 6-phosphate. D-Glucosamine 6-phosphate + H2O <=> D-Fructose 6-phosphate + Ammonia (R00765, EC 3.5.99.6). Catalysed by glucosamine-6-phosphate deaminase: nagB (CH59_3504).
UDP-N-acetyl-alpha-D-glucosamine <=> UDP-N-acetyl-D-mannosamine (R00420, EC 5.1.3.14). Catalysed by UDP-N-acetylglucosamine 2-epimerase (non-hydrolysing): CH59_1807.
N-Acetyl-D-mannosamine => N-Acetyl-D-mannosamine 6-phosphate. ATP + N-Acetyl-D-mannosamine <=> ADP + N-Acetyl-D-mannosamine 6-phosphate (R02705, EC 2.7.1.60). Catalysed by N-acylmannosamine kinase: nanK (CH59_3049).
N-Acetyl-D-mannosamine 6-phosphate <=> N-Acetyl-D-glucosamine 6-phosphate. N-Acetyl-D-glucosamine 6-phosphate <=> N-Acetyl-D-mannosamine 6-phosphate (R02087, EC 5.1.3.9). Catalysed by N-acylglucosamine-6-phosphate 2-epimerase: CH59_3047.
N-Acetyl-D-glucosamine 6-phosphate => D-Glucosamine 6-phosphate. N-Acetyl-D-glucosamine 6-phosphate + H2O <=> D-Glucosamine 6-phosphate + Acetate (R02059, EC 3.5.1.25). Catalysed by N-acetylglucosamine-6-phosphate deacetylase: nagA (CH59_3503).
N-Acetyl-D-glucosamine => N-Acetyl-D-glucosamine 6-phosphate. Protein N(pi)-phospho-L-histidine + N-Acetyl-D-glucosamine <=> Protein histidine + N-Acetyl-D-glucosamine 6-phosphate (R05199, EC 2.7.1.193). Catalysed by sugar PTS system EIIA component: crr (CH59_3074); N-acetylglucosamine PTS system EIICBA or EIICB component: nagE (CH59_3505).
Chitobiose => N-Acetyl-D-glucosamine. Chitobiose + H2O <=> 2 N-Acetyl-D-glucosamine (R00022, EC 3.2.1.52). Catalysed by beta-N-acetylhexosaminidase: nagZ (CH59_221); hexosaminidase: chb (CH59_3512).
N-Acetylmuramic acid 6-phosphate <=> N-Acetyl-D-glucosamine 6-phosphate. (R)-Lactate + N-Acetyl-D-glucosamine 6-phosphate <=> N-Acetylmuramic acid 6-phosphate + H2O (R08555, EC 4.2.1.126). Catalysed by N-acetylmuramic acid 6-phosphate etherase: murQ (CH59_3148).
N-Acetylmuramate => N-Acetylmuramic acid 6-phosphate. N-Acetylmuramate + Protein N(pi)-phospho-L-histidine <=> N-Acetylmuramic acid 6-phosphate + Protein histidine (R08559, EC 2.7.1.192). Catalysed by sugar PTS system EIIA component: crr.
alpha-D-Glucose 6-phosphate <=> beta-D-Fructose 6-phosphate (R02740, EC 5.3.1.9). Catalysed by glucose-6-phosphate isomerase: pgi (CH59_1630).
alpha-D-Glucose 6-phosphate <=> D-Fructose 6-phosphate (R13199, EC 5.3.1.9). Catalysed by glucose-6-phosphate isomerase: pgi.
D-Glucose 1-phosphate <=> ADP-glucose. ATP + D-Glucose 1-phosphate <=> Diphosphate + ADP-glucose (R00948, EC 2.7.7.27). Catalysed by glucose-1-phosphate adenylyltransferase: glgC (CH59_1887).
D-Glucose 1-phosphate <=> CDP-glucose. CTP + D-Glucose 1-phosphate <=> Diphosphate + CDP-glucose (R00956, EC 2.7.7.33). Catalysed by glucose-1-phosphate cytidylyltransferase: rfbF (CH59_2950).
D-Mannose => D-Mannose 6-phosphate. Protein N(pi)-phospho-L-histidine + D-Mannose <=> Protein histidine + D-Mannose 6-phosphate (R02630, EC 2.7.1.191). Catalysed by mannose PTS system EIIAB component: manX (CH59_3409); mannose PTS system EIIC component: CH59_3410; mannose PTS system EIID component: CH59_3411.
D-Fructose => D-Fructose 6-phosphate. ATP + D-Fructose <=> ADP + D-Fructose 6-phosphate (R00760, EC 2.7.1.4). Catalysed by fructokinase: CH59_2814.
D-Glucose => alpha-D-Glucose 6-phosphate. Protein N(pi)-phospho-L-histidine + D-Glucose <=> Protein histidine + alpha-D-Glucose 6-phosphate (R02738, EC 2.7.1.199). Catalysed by sugar PTS system EIIA component: crr; glucose PTS system EIICB or EIICBA component: ptsG (CH59_228).

## Other genes on the map
CH59_3046: dihydrodipicolinate synthetase family protein [K01639; EC 4.1.3.3]
CH59_1806: nucleotide sugar dehydrogenase family protein [K02472; EC 1.1.1.336]
CH59_4254: 3-beta hydroxysteroid dehydrogenase/isomerase family protein [K10011; EC 2.1.2.13, 1.1.1.305]
CH59_4256: beta-eliminating lyase family protein [K07806; EC 2.6.1.87]
arnC (CH59_4255): undecaprenyl-phosphate 4-deoxy-4-formamido-L-arabinose transferase [K10012; EC 2.4.2.53]
CH59_4253: polysaccharide deacetylase family protein [K13014; EC 3.5.1.-]
CH59_2963: NAD dependent epimerase/dehydratase family protein [K01711; EC 4.2.1.47]
CH59_2962: rmlD substrate binding domain protein [K01711; EC 4.2.1.47]
rfbG (CH59_2951): CDP-glucose 4,6-dehydratase [K01709; EC 4.2.1.45]
ddhC (CH59_2952): CDP-4-keto-6-deoxy-D-glucose-3-dehydrase [K12452; EC 1.17.1.1]
ascD (CH59_2949): CDP-6-deoxy-L-threo-D-glycero-4-hexulose-3-dehydrase reductase [K00523; EC 1.17.1.1]
CH59_2953: rmlD substrate binding domain protein [K12453; EC 1.1.1.342]

## Modules complete in this genome
UDP-Glc biosynthesis, Glc => UDP-Glc (M00549)
UDP-Gal biosynthesis, Gal => UDP-Gal (M00554)
UDP-GlcNAc biosynthesis, prokaryotes, Fru-6P => UDP-GlcNAc (M00909)
UDP-MurNAc biosynthesis, Fru-6P => UDP-MurNAc (M00995)
GDP-Man biosynthesis, Fru-6P => GDP-Man (M01000)
